Pathway: DNA replication - Campylobacter lari RM16712
KEGG pathway clm03030
Organism: Campylobacter lari RM16712 (Prokaryotes > Bacteria > Campylobacterota > Campylobacter)
Derived from the reference map by orthology, which does not show that the pathway is active here.
Class: Genetic Information Processing > Replication and repair

[Genes]
- dnaQ (UPTC16712_1026): DNA polymerase III, epsilon subunit [K02342; EC 2.7.7.7]
- dnaE (UPTC16712_0888): DNA polymerase III, alpha subunit [K02337; EC 2.7.7.7]
- dnaX (UPTC16712_0476): DNA polymerase III, gamma and tau subunits [K02343; EC 2.7.7.7]
- holB (UPTC16712_0682): DNA polymerase III, delta prime subunit [K02341; EC 2.7.7.7]
- holA (UPTC16712_0949): DNA polymerase III, delta subunit [K02340; EC 2.7.7.7]
- dnaN (UPTC16712_0002): DNA polymerase III, beta subunit [K02338; EC 2.7.7.7]
- dnaB (UPTC16712_1234): replicative DNA helicase [K02314; EC 5.6.2.3]
- dnaG (UPTC16712_1499): DNA primase [K02316; EC 2.7.7.101]
- ssb (UPTC16712_0951): single-stranded DNA binding protein [K03111]
- rnhA (UPTC16712_1497): ribonuclease HI [K03469; EC 3.1.26.4]
- rnhB (UPTC16712_0094): ribonuclease HII [K03470; EC 3.1.26.4]
- ligA (UPTC16712_0684): DNA ligase, NAD-dependent [K01972; EC 6.5.1.2]
